Lactobacillus plantarum strain FlyG3.1.8 (Tjmoutinho/Lactobacillus): Steroid biosynthesis
Organism: Lactiplantibacillus plantarum
4 reactions and 1 gene.
The model file names no subsystems; reactions are grouped by the subsystem or pathway that their identifiers have in BiGG, VMH, KEGG or MetaCyc, so a group may be only a fragment of its pathway.

- S-Adenosyl-L-methionine + Cycloartenol ⇌ S-Adenosyl-homocysteine + H+ + 24-Methylenecycloartanol in the cytosol. rxn07312 (EC 2.1.1.41), encoded by 1590_._617_._peg_._186.
- S-Adenosyl-L-methionine + Zymosterol ⇌ S-Adenosyl-homocysteine + H+ + Fecosterol in the cytosol. S-Adenosyl-L-methionine:zymosterol C-methyltransferase (EC 2.1.1.41), encoded by 1590_._617_._peg_._186.
- Lanosterol → Squalene 2,3-oxide in the cytosol. (S)-2,3-Epoxysqualene mutase (cyclizing, lanosterol-forming) (EC 5.4.99.7), no gene assigned.
- H2O + NADP + Squalene 2,3-oxide → NADPH + O2 + H+ + Supraene in the cytosol. squalene,NADPH:oxygen oxidoreductase (2,3-epoxidizing) (EC 1.14.13.132, 1.14.99.7), no gene assigned.